AGORA2 Bacteroides fragilis HMW 610: Reactions with no subsystem
Organism: Bacteroides fragilis HMW 610
17 reactions and 8 genes.

- ADP [cytosol] + 4 H+ [periplasm] + phosphate [cytosol] => ATP [cytosol] + H2O [cytosol] + 3 H+ [cytosol]. ATP synthase (four protons for one ATP), periplasmatic, no gene assigned.
- 2 H+ [cytosol] + 0.5 O2 [cytosol] + Ubiquinol-8 [cytosol] => H2O [cytosol] + 2 H+ [periplasm] + Ubiquinone-8 [cytosol]. cytochrome oxidase bd (ubiquinol-8: 2 protons), periplasmatic, no gene assigned.
- 2 Fe2+ + H+ + NAD+ <=> 2 Fe3+ + NADH in the cytosol. Fe2 NAD oxidoreductase, encoded by HMPREF1203_RS09440.
- 0.0079397 10-Formyltetrahydrofolate + 0.0079397 2-Demethylmenaquinone 8 + 0.0079397 5-Methyltetrahydrofolate + 0.0079397 acyl carrier protein + 0.0018061 Peptidoglycan polymer (n subunits) + 0.0079397 Adenosylcobalamin + 0.26756 L-alanine + 0.0079397 S-Adenosyl-L-methionine + 0.1934 L-arginine + 0.14833 L-asparagine + 0.14833 L-aspartate + 41.2914 ATP + 0.0079397 calcium(2+) + 0.0079397 Chloride + 0.0085871 cardiolipin (tetraoctadecanoyl, n-C18:0) + 0.0085871 cardiolipin (14-methyl-hexadecanoyl, anteiso-C17) + 0.0085871 cardiolipin (15-methyl-hexadecanoyl, iso-C17) + 0.0079397 CoA + 0.0079397 Co2+ + 0.025039 core oligosaccharide lipid A + 0.026124 CTP + 0.0079397 Cu2+ + 0.056954 L-cysteine + 0.01505 dATP + 0.011825 dCTP + 0.011825 dGTP + DNA replication + 0.02504 dTDP-L-rhamnose + 0.01505 dTTP + 0.0079397 FAD + 0.0079397 Fe2+ + 0.0079397 Fe3+ + 0.261 L-glutamine + 0.261 L-glutamate + 0.40933 Glycine + 0.0079397 Reduced glutathione + 0.042403 GTP + 41.257 H+ + 0.081948 L-histidine + 0.27043 L-isoleucine + 0.0079397 potassium + 0.02504 KDO(2)-lipid IV(A) with laurate + 0.34746 L-leucine + 0.3237 L-lysine + 0.1135 L-methionine + 0.0079397 magnesium + 0.0079397 Mn2+ + 0.0079397 Menaquinone 8 + 0.0079397 NAD+ + 0.0079397 NADP+ + 0.0085871 phosphatidylethanolamine (dioctadecanoyl, n-C18:0) + 0.0085871 Phosphatidylethanolamine (14-methyl-hexadecanoyl, anteiso-C17) + 0.0085871 Phosphatidylethanolamine (15-methyl-hexadecanoyl, iso-C17) + 0.0085871 Phosphatidylglycerol (dioctadecanoyl, n-C18:0) + 0.0085871 Phosphatidylglycerol (14-methyl-hexadecanoyl, anteiso-C17) + 0.0085871 Phosphatidylglycerol (15-methyl-hexadecanoyl, iso-C17) + 0.17619 L-phenylalanine + 0.0079397 Protoheme + 0.16103 L-proline + Protein biosynthesis + 0.0079397 Putrescine + 0.0079397 Pyridoxal 5-phosphate + 0.0079397 Ubiquinone-8 + 0.0079397 Riboflavin + RNA transcription + 0.21675 L-serine + 0.0079397 Siroheme + 0.0079397 sulfate + 0.0079397 Spermidine + 0.0079397 5,6,7,8-Tetrahydrofolate + 0.0079397 Thiamine diphosphate + 0.18684 L-threonine + 0.054496 L-tryptophan + 0.11104 L-tyrosine + 0.0018061 Undecaprenyl diphosphate + 0.028225 UTP + 0.30772 L-valine + 0.0079397 Zinc => 0.0072242 Peptidoglycan polymer (n-1 subunits) + 41.257 ADP + 0.0079397 apoprotein + Produced biomass + 0.0079397 Cobinamide + 0.0079397 5,6-Dimethylbenzimidazole + 45.354 H2O + 41.2491 phosphate + 0.1849 Diphosphate in the cytosol. bio1, no gene assigned.
- H+ + NADH + Riboflavin => NAD+ + Reduced riboflavin in the cytosol. flavin reductase (NAD) (EC 1.5.1.36, 1.5.1.41), encoded by HMPREF1203_RS15565.
- H+ + NADH + Ubiquinone-8 => NAD+ + Ubiquinol-8 in the cytosol. NADH dehydrogenase (ubiquinone-8 ) (EC 1.6.5.3), encoded by HMPREF1203_RS10690 or WP_032531159.1 or WP_005809139.1.
- 4.5 H+ [cytosol] + NADH [cytosol] + Ubiquinone-8 [cytosol] => 3.5 H+ [periplasm] + NAD+ [cytosol] + Ubiquinol-8 [cytosol]. NADH dehydrogenase (ubiquinone-8 & 3.5 protons), periplasmatic, no gene assigned.
- 2-Demethylmenaquinone 8 + H+ + NADH => 2-Demethylmenaquinol 8 + NAD+ in the cytosol. NADH dehydrogenase (demethylmenaquinone-8 & 0 protons) (EC 1.6.5.3), encoded by WP_005809139.1 or WP_032531159.1 or HMPREF1203_RS10690.
- 2 H+ [periplasm] + Nitrite [periplasm] + 3 Ubiquinol-8 [cytosol] => 2 H2O [periplasm] + Ammonium [periplasm] + 3 Ubiquinone-8 [cytosol]. Ammonia-forming cytochrome c nitrite reductase, periplasmic (Ubiquinol), periplasmatic, no gene assigned.
- 6 Ferricytochrome c + 2 H2O + Ammonium <=> 6 Ferrocytochrome C + 8 H+ + Nitrite in the cytosol. Cytochrome c nitrite reductase (EC 1.7.2.2), encoded by HMPREF1203_RS02575.
- Glycerol 3-phosphate + Chinone <=> Dihydroxyacetone phosphate + Hydroquinone in the cytosol. sn-glycerol 3-phosphate:quinone oxidoreductase, encoded by WP_005781396.1.
- 2 H+ [cytosol] + Menaquinol 8 [cytosol] + 0.5 O2 [cytosol] => H2O [cytosol] + 2 H+ [periplasm] + Menaquinone 8 [cytosol]. cytochrome oxidase bd (menaquinol-8: 2 protons), periplasmatic, no gene assigned.
- H+ + Menaquinone 8 + NADH => Menaquinol 8 + NAD+ in the cytosol. NADH dehydrogenase (menaquinone-8 & 0 protons) (EC 1.6.5.3), encoded by WP_005809139.1 or HMPREF1203_RS10690 or WP_032531159.1.
- 2 H+ [periplasm] + 3 Menaquinol 8 [cytosol] + Nitrite [periplasm] => 2 H2O [periplasm] + 3 Menaquinone 8 [cytosol] + Ammonium [periplasm]. Ammonia-forming cytochrome c nitrite reductase, periplasmic (Menaquinol), periplasmatic, no gene assigned.
- Oxidized ferredoxin + Glyceraldehyde 3-phosphate + H2O => 3-Phospho-D-glycerate + Reduced ferredoxin + H+ in the cytosol. D-glyceraldehyde-3-phosphate:ferredoxin oxidoreductase, irreversible, encoded by WP_005809021.1.
- Reduced ferredoxin => Oxidized ferredoxin + Hydrogen in the cytosol. hydrogen:ferredoxin oxidoreductase (EC 1.12.7.2), no gene assigned.
- Hydrogen [cytosol] + 2 H+ [cytosol] + Ubiquinone-8 [cytosol] => 2 H+ [periplasm] + Ubiquinol-8 [cytosol]. hydrogenase (ubiquinone-8: 2 protons), periplasmatic, no gene assigned.